Miscellaneous in Cutibacterium acnes HL099PA1
Subsystem of AGORA2 Cutibacterium acnes HL099PA1, a genome-scale metabolic model of Cutibacterium acnes HL099PA1, version 2.01. It holds 13 reactions and 20 genes.

reaction | equation | compartment | EC | gene rule | PMID
AMDH: Amide hydrolase | Amide + H2O <=> R total + Ammonium | cytosol | - | WP_002517003.1 | -
CSDPGS: cyclic 2,3-diphosphoglycerate synthase | 2,3-bisphosphonato-D-glycerate(5-) + ATP + H+ <=> ADP + Cyclic 2,3-bisphospho-D-glycerate + phosphate | cytosol | - | HMPREF9343_RS09690 or WP_002518734.1 | -
GLYALDPP: D-Glyceraldehyde 3-phosphate phosphatase | L-arginine + Glyceraldehyde 3-phosphate <=> H+ + L-N2-(2-Carboxyethyl)arginine + phosphate | cytosol | - | HMPREF9343_RS05950 or WP_002516796.1 | -
H2CO3D: Carboxylic Acid Dissociation | CO2 + H2O <=> H+ + Bicarbonate | cytosol | 4.2.1.1 | WP_002520361.1 or WP_002519738.1 | -
HMR_9492: Peptidylproline Cis-Trans-Isomerase | Peptidylproline-(Omega=0) <=> Peptidylproline-(Omega=180) | cytosol | 5.2.1.8 | WP_002522278.1 | -
OHNADOR: alcohol:NAD+ oxidoreductase | 2-Hydroxymethylnaphthalene + NAD+ <=> 2-Naphthaldehyde + H+ + NADH | cytosol | - | WP_002520084.1 or HMPREF9343_RS01130 or HMPREF9343_RS05200 or HMPREF9343_RS10855 or WP_002520445.1 or HMPREF9343_RS08795 | -
OHOR: alcohol:NAD+ oxidoreductase | 1-Hydroxymethylnaphthalene + NAD+ <=> 1-Naphthaldehyde + H+ + NADH | cytosol | - | HMPREF9343_RS05200 or HMPREF9343_RS08795 or HMPREF9343_RS10855 or WP_002520445.1 or WP_002520084.1 or HMPREF9343_RS01130 | -
PDT: NAD+:peptide-diphthamide N-(ADP-D-ribosyl)transferase | NAD+ + Peptide diphthamide <=> H+ + Nicotinamide + Peptide N-(ADP-D-ribosyl)diphthamide | cytosol | - | WP_002516498.1 or HMPREF9343_RS08005 | -
POHNADOR: primary_alcohol:NAD+ oxidoreductase | Primary alcohol + NAD+ <=> Aldehyde + H+ + NADH | cytosol | - | HMPREF9343_RS08795 or WP_002520445.1 or HMPREF9343_RS10855 or HMPREF9343_RS05200 or HMPREF9343_RS01130 or WP_002520084.1 | -
PPH: [Acetyl-CoA carboxylase] phosphate phosphohydrolase | [Acetyl-CoA carboxylase] phosphate + H2O <=> [Acetyl-CoA carboxylase] + H+ + phosphate | cytosol | - | WP_002514537.1 | -
PRDX: Peroxidase (Multiple Substrates) | Hydrogen peroxide + methanol => formaldehyde + 2 H2O | cytosol | 1.11.1.21, 1.11.1.6, 1.11.1.7 | HMPREF9343_RS00760 or WP_002519857.1 | -
SOHOR: Secondary_alcohol:NAD+ oxidoreductase | Secondary alcohol + NAD+ <=> H+ + Ketone + NADH | cytosol | - | HMPREF9343_RS05200 or HMPREF9343_RS08795 or HMPREF9343_RS10855 or WP_002520445.1 or WP_002520084.1 or HMPREF9343_RS01130 | -
UACPT: S-Adenosyl-L-methionine:tRNA-uridine 3-(3-amino-3-carboxypropyl)transferase | tRNA-Uridine + S-Adenosyl-L-methionine <=> 5-Methylthioadenosine + 5 H+ + tRNA 3-(3-amino-3-carboxypropyl)-uridine | cytosol | - | HMPREF9343_RS03615 | -

Genes: WP_002517003.1, HMPREF9343_RS09690, WP_002518734.1, HMPREF9343_RS05950, WP_002516796.1, WP_002520361.1, WP_002519738.1, WP_002522278.1, WP_002520084.1, HMPREF9343_RS01130, HMPREF9343_RS05200, HMPREF9343_RS10855, WP_002520445.1, HMPREF9343_RS08795, WP_002516498.1, HMPREF9343_RS08005, WP_002514537.1, HMPREF9343_RS00760, WP_002519857.1, HMPREF9343_RS03615